1781.90 (emmamglass/ProbioticsAndWomensHealth): Toluene degradation
Organism: Mycobacterium marinum
5 reactions and 10 genes.
The model file names no subsystems; reactions are grouped by the subsystem or pathway that their identifiers have in BiGG, VMH, KEGG or MetaCyc, so a group may be only a fragment of its pathway.
Gene identifiers with a prefix, such as mmi:MMAR_1955, appear to be sequence matches in KEGG and can belong to other species.

- 2-Chloro-5-methyl-cis-dienelactone + H2O ⇌ 2-Chloro-5-methylmaleylacetate + H+ in the cytosol. Dienelactone Hydrolase (EC 3.1.1.45), encoded by mmi:MMAR_1955 or tpx:Turpa_0281 or kal:KALB_5842 or mmi:MMAR_3032 or dpg:DESPIGER_0862 or mul:MUL_2786.
- 3-Chloro-2-methylmaleylacetate + H+ → 3-Chloro-2-methyldienelactone + H2O in the cytosol. Dienelactone Hydrolase (EC 3.1.1.45), encoded by mmi:MMAR_1955 or tpx:Turpa_0281 or kal:KALB_5842 or mmi:MMAR_3032 or dpg:DESPIGER_0862 or mul:MUL_2786.
- Benzoylsuccinyl-CoA + CoA ⇌ Succinyl-CoA + Benzoyl-CoA in the cytosol. rxn03867 (EC 2.3.1.-, 2.3.1.M17), encoded by azi:AzCIB_4526.
- Benzylsuccinate + Succinyl-CoA ⇌ Benzylsuccinyl-CoA + Succinate in the cytosol. rxn03868 (EC 2.8.3.15), encoded by bue:BRPE67_CCDS05380 or hdh:G5B40_14185.
- E-Phenylitaconyl-CoA + H2O ⇌ (Hydroxymethylphenyl)succinyl-CoA in the cytosol. R05599 (EC 4.2.1.-), encoded by fal:FRAAL3397.

Genes: bue:BRPE67_CCDS05380, hdh:G5B40_14185, mmi:MMAR_1955, tpx:Turpa_0281, kal:KALB_5842, mmi:MMAR_3032, dpg:DESPIGER_0862, mul:MUL_2786, azi:AzCIB_4526, fal:FRAAL3397